Vitamin A metabolism in Bifidobacterium animalis subsp lactis BLC1
Subsystem of AGORA2 Bifidobacterium animalis subsp lactis BLC1, a genome-scale metabolic model of Bifidobacterium animalis subsp lactis BLC1, version 2.01. It holds 4 reactions and 6 genes.

1. Retinol Dehydrogenase (All-Trans) (RDH1), EC 1.1.1.1, 1.1.1.105
   NAD+ + All-trans-Retinol <=> H+ + NADH + All-trans-Retinal  (cytosol)
   Genes: WP_014482678.1 or BLC1_RS01885 or BLC1_RS00620
   Rhea 21287; KEGG R02124; MetaNetX MNXR103439

2. Retinol Isomerase (11-Cis) (RETI1), EC 5.2.1.7
   All-trans-Retinol <=> 11-cis-retinol  (cytosol)
   Genes: WP_004217924.1
   MetaNetX MNXR104002

3. Long-Chain-Alcohol O-Fatty-Acyltransferase (HMR_6671), EC 2.3.1.75, 2.3.1.76, 2.3.1.135
   Palmitoyl-CoA (n-C16:0CoA) + 11-cis-retinol <=> 11-Cis-Retinyl-Palmitate + CoA  (cytosol)
   Genes: WP_004217766.1 or BLC1_RS04805
   KEGG R08381

4. Acyl-CoA:retinol O-acyltransferase (RTNLAT)
   Acyl coenzyme A + All-trans-Retinol <=> Retinyl Ester + CoA + H+  (cytosol)
   Genes: BLC1_RS04805 or WP_004217766.1

Genes: WP_004217766.1, BLC1_RS04805, WP_014482678.1, BLC1_RS01885, BLC1_RS00620, WP_004217924.1